Sulfur metabolism - Lactobacillus delbrueckii subsp. bulgaricus ATCC BAA-365
KEGG pathway lbu00920
Organism: Lactobacillus delbrueckii subsp. bulgaricus ATCC BAA-365 (Prokaryotes > Bacteria > Bacilli > Lactobacillus)
Genes are placed on KEGG's reference pathway by orthology. The organism may not use every step.
Class: Metabolism > Energy metabolism

Sulfur is an essential element for life and the metabolism of organic sulfur compounds plays an important role in the global sulfur cycle. Sulfur occurs in various oxidation states ranging from +6 in sulfate to -2 in sulfide (H2S). Sulfate reduction can occur in both an energy consuming assimilatory pathway and an energy producing dissimilatory pathway. The assimilatory pathway, which is found in a wide range of organisms, produces reduced sulfur compounds for the biosynthesis of S-containing amino acids and does not lead to direct excretion of sulfide. In the dissimilatory pathway, which is restricted to obligatory anaerobic bacterial and archaeal lineages, sulfate (or sulfur) is the terminal electron acceptor of the respiratory chain producing large quantities of inorganic sulfide. Both pathways start from the activation of sulfate by reaction with ATP to form adenylyl sulfate (APS). In the assimilatory pathway APS is converted to 3'-phosphoadenylyl sulfate (PAPS) and then reduced to sulfite, and sulfite is further reduced to sulfide by the assimilatory sulfite reductase. In the dissimilatory pathway APS is directly reduced to sulfite, and sulfite is further reduced to sulfide by the dissimilatory sulfite reductase. The capacity for oxidation of sulfur is quite widespread among bacteria and archaea, comprising phototrophs and chemolithoautotrophs. The SOX (sulfur-oxidation) system is a well-known sulfur oxidation pathway and is found in both photosynthetic and non-photosynthetic sulfur-oxidizing bacteria. Green sulfur bacteria and purple sulfur bacteria carry out anoxygenic photosynthesis with reduced sulfur compounds such as sulfide and elemental sulfur, as well as thiosulfate (in some species with the SOX system), as the electron donor for photoautotrophic growth. In some chemolithoautotrophic sulfur oxidizers (such as Thiobacillus denitrificans), it has been suggested that dissimilatory sulfur reduction enzymes operate in the reverse direction, forming a sulfur oxidation pathway from sulfite to APS and then to sulfate.

Cysteine biosynthesis, serine => cysteine (module M00021, complete in this genome)
Step 1: L-Serine => O-Acetyl-L-serine. L-Serine + Acetyl-CoA <=> O-Acetyl-L-serine + CoA (R00586, EC 2.3.1.30). Catalysed by serine O-acetyltransferase: LBUL_0089, LBUL_1353.
Step 2: O-Acetyl-L-serine + Hydrogen sulfide => L-Cysteine. O-Acetyl-L-serine + Hydrogen sulfide <=> L-Cysteine + Acetate (R00897, EC 2.5.1.47). Catalysed by cysteine synthase: LBUL_1235, LBUL_1354.

Further reactions
3'-Phosphoadenylyl sulfate => Adenylyl sulfate. 3'-Phosphoadenylyl sulfate + H2O <=> Adenylyl sulfate + Orthophosphate (R00508, EC 3.1.3.7). Catalysed by bifunctional oligoribonuclease and PAP phosphatase NrnA: LBUL_1488.
Thiosulfate => Sulfite. Thiosulfate + Cyanide ion <=> Sulfite + Thiocyanate (R01931, EC 2.8.1.1). Catalysed by thiosulfate sulfurtransferase: LBUL_1071.
L-Homoserine => O-Succinyl-L-homoserine. Succinyl-CoA + L-Homoserine <=> CoA + O-Succinyl-L-homoserine (R01777, EC 2.3.1.46). Catalysed by homoserine O-succinyltransferase/O-acetyltransferase: LBUL_0089, LBUL_1353.

Compounds on the reference map, across all species
Acetate; Succinate; 3'-Phosphoadenylyl sulfate; Adenosine 3',5'-bisphosphate; Sulfate; L-Serine; Acetaldehyde; Sulfur; Sulfite; L-Cysteine; L-Homocysteine; Adenylyl sulfate; Taurine; L-Homoserine; Hydrogen sulfide; Thiosulfate; Methanethiol; Dimethyl sulfide; O-Acetyl-L-serine; O-Succinyl-L-homoserine; Trithionate; Tetrathionate; 2-(Methylthio)ethanesulfonate; S,S-Dimethyl-beta-propiothetin; 3-(Methylthio)propanoate; Dimethyl sulfone; Dimethyl sulfoxide; Methanesulfonic acid; Alkanesulfonate; S-Sulfanylglutathione; Polysulfide; 3-(Methylthio)propanoyl-CoA; 3-(Methylthio)acryloyl-CoA

Modules complete in this genome
Cysteine biosynthesis, serine => cysteine (M00021)
